One subsystem of MJR8396C (wtscott31/megasphaera-mjr8396c-gem), a genome-scale metabolic model of an organism or community that the file does not name: 12 reactions and 2 genes.

- ribose-5-phosphate <-> D-Ribulose5-phosphate in the cytosol. D-ribose-5-phosphate aldose-ketose-isomerase (EC 5.3.1.6), no gene assigned.
- D-Ribulose5-phosphate <-> D-Xylulose5-phosphate in the cytosol. D-Ribulose-5-phosphate 3-epimerase (EC 5.1.3.1), encoded by KQ958206_1_148.
- D-fructose-6-phosphate + Glyceraldehyde3-phosphate <-> D-Xylulose5-phosphate + D-Erythrose4-phosphate in the cytosol. D-Fructose 6-phosphate:D-glyceraldehyde-3-phosphate glycolaldehyde transferase (EC 2.2.1.1), encoded by KQ958179_1_85.
- Glyceraldehyde3-phosphate + Sedoheptulose7-phosphate <-> ribose-5-phosphate + D-Xylulose5-phosphate in the cytosol. Sedoheptulose-7-phosphate:D-glyceraldehyde-3-phosphate glycolaldehyde transferase (EC 2.2.1.1), encoded by KQ958179_1_85.
- ribose-5-phosphate + Aminofructose 6-phosphate <-> Sedoheptulose7-phosphate + Iminoerythrose 4-phosphate in the cytosol. sedoheptulose-7-phosphate:D-glyceraldehyde-3-phosphate glycolaldehydetransferase (EC 2.2.1.1), encoded by KQ958179_1_85.
- TPP + Sedoheptulose7-phosphate <-> ribose-5-phosphate + 2-(1,2-Dihydroxyethyl)-TPP in the cytosol. D-Sedoheptulose-7-phosphate:thiamin diphosphate glycolaldehydetransferase (EC 2.2.1.1), encoded by KQ958179_1_85.
- TPP + D-Xylulose5-phosphate <-> Glyceraldehyde3-phosphate + 2-(1,2-Dihydroxyethyl)-TPP in the cytosol. D-xylulose-5-phosphate:thiamin diphosphate glycolaldehydetransferase (EC 2.2.1.1), encoded by KQ958179_1_85.
- Glyceraldehyde3-phosphate + Sedoheptulose7-phosphate <-> D-Xylulose5-phosphate + alpha-D-Ribose 5-phosphate in the cytosol. Sedoheptulose-7-phosphate:D-glyceraldehyde-3-phosphate glycolaldehyde transferase (EC 2.2.1.1), encoded by KQ958179_1_85.
- Glyceraldehyde3-phosphate + 6-O-phosphonato-beta-D-fructofuranose <-> D-Xylulose5-phosphate + D-Erythrose4-phosphate in the cytosol. beta-D-Fructose 6-phosphate:D-glyceraldehyde-3-phosphate glycolaldehyde transferase (EC 2.2.1.1), encoded by KQ958179_1_85.
- alpha-D-Ribose 5-phosphate <-> D-Ribulose5-phosphate in the cytosol. D-ribose-5-phosphate aldose-ketose-isomerase (EC 5.3.1.6), no gene assigned.
- Aminofructose 6-phosphate + alpha-D-Ribose 5-phosphate <-> Sedoheptulose7-phosphate + Iminoerythrose 4-phosphate in the cytosol. sedoheptulose-7-phosphate:D-glyceraldehyde-3-phosphate glycolaldehydetransferase (EC 2.2.1.1), encoded by KQ958179_1_85.
- TPP + Sedoheptulose7-phosphate <-> 2-(1,2-Dihydroxyethyl)-TPP + alpha-D-Ribose 5-phosphate in the cytosol. D-Sedoheptulose-7-phosphate:thiamin diphosphate glycolaldehydetransferase (EC 2.2.1.1), encoded by KQ958179_1_85.

Genes: KQ958179_1_85, KQ958206_1_148

Subsystem: pentose phosphate pathway (non-oxidative branch)